Pyruvate metabolism in Helicobacter pylori oki154
Subsystem of 1382923.3 (emmamglass/Bacterial_Pathogens_GENRE_Database), a genome-scale metabolic model of Helicobacter pylori oki154. It holds 7 reactions and 6 genes.
The model file names no subsystems; reactions are grouped by the subsystem or pathway that their identifiers have in BiGG, VMH, KEGG or MetaCyc, so a group may be only a fragment of its pathway.
Identifiers like hpye:HPOKI154_00680 are KEGG genes, often of other species, which seem to stand in for this genome's matching genes.

reaction | equation | compartment | EC | gene rule | PMID
ATP:pyruvate, water phosphotransferase | H2O + ATP + Pyruvate → Phosphate + AMP + Phosphoenolpyruvate + 3 H+ | cytosol | 2.7.9.2 | hpye:HPOKI154_00680 | -
Diphosphate:Oxaloacetate Carboxy-Lyase (Transphosphorylating;Phosphoenolpyruvate-Forming) | PPi + Oxaloacetate ⇌ Phosphate + CO2 + Phosphoenolpyruvate | cytosol | 4.1.1.38 | - | -
Glyoxalase Ii | (R)-S-Lactoylglutathione + H2O ⇌ D-Lactate + GSH + H+ | cytosol | 3.1.2.6 | hps:HPSH_02745 or crs:FQB35_10115 | -
(S)-Malate:(acceptor) oxidoreductase | L-Malate + FAD ⇌ Oxaloacetate + FADH2 | cytosol | 1.1.5.4 | hpye:HPOKI154_00510 | -
Acylphosphatase | H2O + Acetylphosphate → Phosphate + Acetate + H+ | cytosol | 3.6.1.7 | jpo:G7058_10880 | -
ATP:acetate adenylyltransferase | Acetate + ATP → Acetyl adenylate + PPi | cytosol | 6.2.1.1 | lok:Loa_02491 | -
Acetyl Adenylate:Coa Acetyltransferase | CoA + Acetyl adenylate ⇌ AMP + Acetyl-CoA + H+ | cytosol | 6.2.1.1 | lok:Loa_02491 | -

Genes: lok:Loa_02491, hpye:HPOKI154_00680, hps:HPSH_02745, crs:FQB35_10115, hpye:HPOKI154_00510, jpo:G7058_10880